One subsystem of AGORA2 Bacillus atrophaeus str Dugway, a genome-scale metabolic model of Bacillus atrophaeus str Dugway, version 2.01: 34 reactions and 67 genes.

reaction | equation | compartment | EC | gene rule | PMID
6-phospho-beta-glucosidase | H2O + Salicin 6-phosphate => 2-(Hydroxymethyl)phenol + D-Glucose 6-phosphate | cytosol | 3.2.1.86 | WP_003326257.1 or licH or BATR_RS13390 or BATR_RS10035 or BATR_RS19455 or WP_003325267.1 or BATR_RS02840 | -
alpha-D-Glucose 6-phosphate ketol-isomerase | D-Glucose 6-phosphate <=> beta-D-glucose 6-phosphate | cytosol | 5.3.1.9 | AAHT65_RS01490 or BATR_RS00100 | -
beta-D-Glucose 6-phosphate ketol-isomerase | beta-D-glucose 6-phosphate <=> D-Fructose 6-phosphate | cytosol | 5.3.1.9 | AAHT65_RS01490 or BATR_RS00100 | -
Phosphofructokinase | ATP + D-Fructose 6-phosphate => ADP + D-Fructose 1,6-bisphosphate + H+ | cytosol | 2.7.1.11 | 882453.3.2865_22.peg | -
Fructose-Bisphosphate Aldolase | D-Fructose 1,6-bisphosphate <=> Dihydroxyacetone phosphate + Glyceraldehyde 3-phosphate | cytosol | 4.1.2.13 | 882453.3.2690_5.peg | -
Triose-Phosphate Isomerase | Dihydroxyacetone phosphate <=> Glyceraldehyde 3-phosphate | cytosol | 5.3.1.1 | 882453.3.4089_45.peg | -
Glyceraldehyde-3-Phosphate Dehydrogenase | Glyceraldehyde 3-phosphate + NAD+ + phosphate <=> 3-Phospho-D-glyceroyl phosphate + H+ + NADH | cytosol | 1.2.1.12, 1.2.1.59 | 882453.3.4086_11.peg | -
Acylphosphatase | 3-Phospho-D-glyceroyl phosphate + H2O => 3-Phospho-D-glycerate + H+ + phosphate | cytosol | 3.6.1.7 | BATR_RS10860 | -
Phosphoglycerate Kinase | 3-Phospho-D-glycerate + ATP <=> 3-Phospho-D-glyceroyl phosphate + ADP | cytosol | 2.7.2.3 | 882453.3.4088_30.peg | -
D-Glyceraldehyde-3-phosphate:NADP+ oxidoreductase(phosphorylating) | Glyceraldehyde 3-phosphate + NADP+ + phosphate <=> 3-Phospho-D-glyceroyl phosphate + H+ + NADPH | cytosol | 1.2.1.13, 1.2.1.59 | 882453.3.2280_15.peg or 882453.3.544_12.peg or 882453.3.55_12.peg | -
Phosphoglycerate Mutase | D-Glycerate 2-phosphate <=> 3-Phospho-D-glycerate | cytosol | 5.4.2.1, 5.4.2.11, 5.4.2.12 | 882453.3.4090_34.peg | -
Fructose-Bisphosphatase | D-Fructose 1,6-bisphosphate + H2O => D-Fructose 6-phosphate + phosphate | cytosol | 3.1.3.11 | 882453.3.2686_10.peg or 882453.3.2687_10.peg or 882453.3.507_9.peg | -
Glucose-6-Phosphate Isomerase | D-Glucose 6-phosphate <=> D-Fructose 6-phosphate | cytosol | 5.3.1.9 | 882453.3.20_27.peg | -
Phosphoglucomutase | D-Glucose 1-phosphate <=> D-Glucose 6-phosphate | cytosol | 5.4.2.2, 5.4.2.5, 5.4.2.8 | WP_003327830.1 or BATR_RS11710 | -
Salicin 6 phosphate glucohydrolase | H2O + Salicin 6-phosphate => 2-(Hydroxymethyl)phenol + beta-D-glucose 6-phosphate | cytosol | 3.2.1.86 | (WP_003326257.1 or BATR_RS10035 or BATR_RS13390 or licH or BATR_RS02840 or BATR_RS19455 or WP_003325267.1) or (WP_003326257.1 or WP_003325267.1 or BATR_RS19455 or BATR_RS02840 or licH or BATR_RS13390 or BATR_RS10035) | -
Arbutin 6-phosphate glucohydrolase | Arbutin 6-phosphate + H2O => D-Glucose 6-phosphate + Hydroquinone | cytosol | 3.2.1.86 | BATR_RS10035 or BATR_RS13390 or licH or BATR_RS02840 or BATR_RS19455 or WP_003325267.1 or WP_003326257.1 | -
Arbutin 6-phosphate glucohydrolase | Arbutin 6-phosphate + H2O => beta-D-glucose 6-phosphate + Hydroquinone | cytosol | 3.2.1.86 | (BATR_RS02840 or WP_003325267.1 or BATR_RS19455 or BATR_RS13390 or BATR_RS10035 or licH or WP_003326257.1) or (WP_003326257.1 or licH or BATR_RS10035 or BATR_RS13390 or WP_003325267.1 or BATR_RS19455 or BATR_RS02840) | -
alcohol dehydrogenase (ethanol) | Ethanol + NAD+ <=> Acetaldehyde + H+ + NADH | cytosol | 1.1.1.1, 1.1.1.71 | (WP_003327219.1 or WP_003326009.1 or BATR_RS20190 or WP_003327856.1 or WP_003327930.1) or (WP_003327219.1 or WP_003326009.1 or BATR_RS20190 or WP_003327930.1 or WP_003327856.1) | -
Aldehyde Dehydrogenase (Acetaldehyde, NAD) | Acetaldehyde + H2O + NAD+ => Acetate + 2 H+ + NADH | cytosol | 1.2.1.3, 1.2.1.5 | WP_003328354.1 or WP_003326192.1 or BATR_RS04220 or WP_003326441.1 or BATR_RS02565 or WP_003327962.1 or BATR_RS16855 or BATR_RS13055 | -
Acetyl Coenzyme A Synthetase | Acetate + ATP + CoA => Acetyl-CoA + AMP + Diphosphate | cytosol | 6.2.1.1 | BATR_RS13745 | -
pyruvate dehydrogenase (dihydrolipoamide) reversible | S-Acetyldihydrolipoamide + CoA <=> Acetyl-CoA + dihydrolipoamide | cytosol | 2.3.1.12 | BATR_RS09215 or BATR_RS11060 | -
pyruvate dehydrogenase (dihydrolipoamide dehydrogenase) | dihydrolipoamide + NAD+ => H+ + lipoamide + NADH | cytosol | 1.8.1.4 | BATR_RS06100 or BATR_RS09220 or BATR_RS11065 | -
aldehyde dehydrogenase D glyceraldehyde NAD | D-Glyceraldehyde + H2O + NAD+ => D-glycerate + 2 H+ + NADH | cytosol | - | WP_003326192.1 or BATR_RS04220 or WP_003328354.1 or WP_003326441.1 or BATR_RS13055 or BATR_RS16855 or WP_003327962.1 or BATR_RS02565 | -
6-phospho-beta-glucosidase | 6-Phospho-beta-D-glucosyl-(1,4)-D-glucose + H2O => D-Glucose 6-phosphate + D-glucose | cytosol | 3.2.1.86 | (BATR_RS02840 or BATR_RS19455 or WP_003325267.1 or BATR_RS10035 or BATR_RS13390 or licH or WP_003326257.1) or (BATR_RS19455 or WP_003325267.1 or BATR_RS02840 or licH or BATR_RS10035 or BATR_RS13390 or WP_003326257.1) | -
Hexokinase (D-Glucose:ATP) | ATP + D-glucose => ADP + D-Glucose 6-phosphate + H+ | cytosol | 2.7.1.1, 2.7.1.2 | BATR_RS06505 or WP_003325412.1 | -
Enolase | D-Glycerate 2-phosphate <=> H2O + Phosphoenolpyruvate | cytosol | 4.2.1.11 | 882453.3.4091_3.peg | -
Pyruvate Kinase | ADP + H+ + Phosphoenolpyruvate => ATP + Pyruvate | cytosol | 2.7.1.40 | 882453.3.2864_36.peg | -
L-Lactate Dehydrogenase | L-lactate + NAD+ <=> H+ + NADH + Pyruvate | cytosol | 1.1.1.27 | (WP_003328025.1 or BATR_RS10250) or (BATR_RS10250 or WP_003328025.1) | -
fructose-1-phosphate kinase | ATP + D-Fructose 1-phosphate => ADP + D-Fructose 1,6-bisphosphate + H+ | cytosol | 2.7.1.56 | ((WP_003327237.1 or BATR_RS09110) and unknown gene) or (WP_003326406.1 or BATR_RS13185) | -
fructose-1-phosphatase | D-Fructose 1-phosphate + H2O => D-Fructose + phosphate | cytosol | - | WP_003327640.1 | -
glucose-1-phosphate adenylyltransferase | ATP + D-Glucose 1-phosphate + H+ => ADP alpha-D-glucoside(2-) + Diphosphate | cytosol | 2.7.7.27 | (BATR_RS14345 or WP_003324903.1 or WP_003324902.1) and BATR_RS14340 | -
ATPD-glucose 6-phosphotransferase | ATP + beta D-glucose => ADP + beta-D-glucose 6-phosphate + H+ | cytosol | 2.7.1.1 | BATR_RS06505 or WP_003325412.1 | -
3-Phospho-D-erythronate hydro-lyase | 3-Phospho-D-erythronate <=> H2O + Phosphoenol-4-deoxy-3-tetrulosonate | cytosol | - | BATR_RS14265 or WP_003324919.1 | -
Phosphofructokinase | ATP + D-Tagatose 6-phosphate => ADP + H+ + D-Tagatose 1,6-biphosphate | cytosol | 2.7.1.11 | (unknown gene and (WP_003327237.1 or BATR_RS09110)) or BATR_RS13495 or (BATR_RS20320 or BATR_RS05490 or WP_003328098.1 or BATR_RS20315) or ispE or (WP_003326406.1 or BATR_RS13185) | -

Subsystem: Glycolysis/gluconeogenesis